KEGGModel (opencobra/cobratoolbox): L-idonate degradation
Organism: an organism or community that the file does not name
4 reactions.
The model file names no subsystems; reactions are grouped by the subsystem or pathway that their identifiers have in BiGG, VMH, KEGG or MetaCyc, so a group may be only a fragment of its pathway.

- NAD+ + glcn ⇌ H+ + NADH + 5-Dehydro-D-gluconate in the cytosol. D-Gluconate:NAD+ 5-oxidoreductase, no gene assigned.
- NADP+ + glcn ⇌ H+ + NADPH + 5-Dehydro-D-gluconate in the cytosol. D-Gluconate:NADP+ 5-oxidoreductase, no gene assigned.
- NAD+ + idon-L ⇌ H+ + NADH + 5-Dehydro-D-gluconate in the cytosol. L-Idonate:NAD oxidoreductase, no gene assigned.
- NADP+ + idon-L ⇌ H+ + NADPH + 5-Dehydro-D-gluconate in the cytosol. L-Idonate:NADP oxidoreductase, no gene assigned.